698954.3 (emmamglass/bacterialvaginosis_interactions): Reactions with no subsystem
Organism: Gardnerella vaginalis 6420B
93 reactions and 36 genes.
Gene identifiers with a prefix, such as lagg:B0E33_10030, appear to be sequence matches in KEGG and can belong to other species.

reaction | equation | compartment | EC | gene rule | PMID
Monocarboxylic acid amide amidohydrolase | Monocarboxylic acid amide + H2O ⇌ Carboxylic acid + NH3 | cytosol | 3.5.1.4 | lagg:B0E33_10030 or vei:Veis_0353 | -
Fructokinase | ATP + D-Fructose ⇌ D-fructose-6-phosphate + ADP + H+ | cytosol | 2.7.1.1, 2.7.1.4 | gva:HMPREF0424_0462 | -
dTDPglucose 4-epimerase | dTDPglucose ⇌ dTDP-galactose | cytosol | 5.1.3.2 | gva:HMPREF0424_1119 | -
R05617_c | 14 Farnesylfarnesylgeraniol + 37 1-4-Dihydroxy-2-naphthoate ⇌ 47 2dmmq7 + 27 CO2 + 14 PPi + 135 H+ | cytosol | - | gva:HMPREF0424_0615 | -
Pled | 2 GTP ⇌ cdiGMP + 2 PPi + 2 H+ | cytosol | 2.7.7.65 | gba:J421_2715 or cpaf:C6V80_04745 or mbu:Mbur_1899 or bmx:BMS_2753 or pcay:FRD00_28285 | -
Os03g0599800 protein | UDP-L-arabinofuranose ⇌ UDP-L-arabinose | cytosol | 5.4.99.30 | gva:HMPREF0424_1179 or lacy:A4V08_23345 | -
N-Acetylmuramoyl-Ala amidohydrolase | N-Acetylmuramoyl-Ala + H2O ⇌ N-Acetyl-D-muramoate + L-Alanine | cytosol | 3.5.1.28 | aur:HMPREF9243_1865 or cth:Cthe_0605 | -
Protein biosynthesis | 0.05 L-Histidine + 0.5 L-Alanine + 0.25 L-Arginine + 0.5 L-Asparagine + 0.5 L-Aspartate + 0.05 L-Cysteine + 0.25 L-Glutamine + 0.5 L-Glutamate + 0.5 Glycine + 0.5 L-Isoleucine + 0.5 L-Leucine + 0.5 L-Lysine + 0.25 L-Methionine + 0.5 L-Phenylalanine + 0.25 L-Proline + 0.5 L-Serine + 0.5 L-Threonine + 0.05 L-Tryptophan + 0.25 L-Tyrosine + 0.5 L-Valine + H2O + 20 ATP → Protein biosynthesis + 20 ADP + 20 Phosphate | cytosol | - | - | -
Biomass Reaction | 0.4 Protein biosynthesis + 0.15 RNA transcription + 0.05 DNA replication + 0.05 Lipid + 0.2 Cell Wall polymer + 0.2 Cofactor Pool + 20 H2O + 20 ATP → Biomass + 20 ADP + 20 Phosphate | cytosol | - | - | -
aminopeptidase (ala-his) | L-ala-L-his + H2O ⇌ L-Alanine + L-Histidine | cytosol | - | - | -
aminopeptidase (met-ala) | L-met-L-ala + H2O ⇌ L-Alanine + L-Methionine | cytosol | - | - | -
aminopeptidase (ala-leu) | L-ala-L-leu + H2O ⇌ L-Alanine + L-Leucine | cytosol | - | - | -
aminopeptidase (ala-gln) | L-ala-L-gln + H2O ⇌ L-Alanine + L-Glutamine | cytosol | - | - | -
para-aminobenzoate synthetase component II | L-Glutamine + Chorismate → Pyruvate + L-Glutamate + H+ + ABEE | cytosol | - | - | -
(S)-2-Acetolactate pyruvate-lyase (carboxylating) | 2-Hydroxyethyl-ThPP + Pyruvate ⇌ (2S)-2-hydroxy-2-methyl-3-oxobutanoate + TPP | cytosol | 2.2.1.6 | gva:HMPREF0424_1043 | -
(S)-2-Aceto-2-hydroxybutanoate pyruvate-lyase (carboxylating) | 2-Oxobutyrate + 2-Hydroxyethyl-ThPP ⇌ 2-Aceto-2-hydroxybutanoate + TPP | cytosol | 2.2.1.6 | gva:HMPREF0424_1043 | -
2-Acetolactate pyruvate-lyase (carboxylating) | Pyruvate + 2-Hydroxyethyl-ThPP ⇌ TPP + ALCTT | cytosol | 2.2.1.6 | gva:HMPREF0424_1043 | -
Pyruvate Oxidase (2) | H2O + 1.5 O2 + Phosphate + Pyruvate + H+ ⇌ CO2 + 2 H2O2 + Acetylphosphate | cytosol | - | - | -
Ornithine Aminotransferase | 2-Oxoglutarate + 2,5-Diaminopentanoate ⇌ L-Glutamate + L-Glutamate5-semialdehyde | cytosol | - | - | -
Cofactor Pool | 0.005 Mn2+ + 0.005 Na+ + 0.005 Ca2+ + 0.005 K+ + 0.005 BIOT + 0.005 PAN + 0.005 Pyridoxol + 0.005 Folate + 0.005 Nicotinamide + 0.005 ABEE + 0.005 Riboflavin + 0.005 Thiamin + 0.005 Co2+ + 0.005 Mg + 0.005 Fe2+ + 0.005 Cl- + 0.005 Acetyl-CoA + 0.0005 CoA + 0.0005 FAD + 0.005 NAD + 0.005 NADH + 0.005 NADP + 0.005 NADPH + 0.005 ATP + 0.005 ADP + 0.5 Phosphate + 0.005 PPi + 0.005 GTP + 0.005 GDP → Cofactor Pool | cytosol | - | - | -
ATP:adenylylsulfate 3'-phosphotransferase | Adenylylselenate + ATP ⇌ 3'-Phosphoadenylylselenate + ADP + H+ | cytosol | 2.7.1.25 | gak:X907_0578 or azt:TSH58p_03810 or rpe:RPE_1761 or abq:ABAZ39_06030 | -
Glucose 6-Phosphate Dehydrogenase (G6P-A) | 6-O-phosphonato-alpha-D-glucopyranose + NADP ⇌ NADPH + H+ + 6-phospho-D-glucono-1-5-lactone | cytosol | 1.1.1.49 | gva:HMPREF0424_0185 | -
biotin carboxylase | Holo-[carboxylase] + ATP + H2CO3 ⇌ Carboxybiotin-carboxyl-carrier protein + ADP + Phosphate + H+ | cytosol | 6.3.4.14 | gva:HMPREF0424_1199 | -
tRNA-guanine:queuine tRNA-ribosyltransferase | Base Q + tRNA guanine ⇌ tRNA queuine + Guanine | cytosol | 2.4.2.29 | gva:HMPREF0424_1343 | -
Atp:L-Selenomethione S-Adenosyltransferase | H2O + ATP + Selenomethionine ⇌ Se-Adenosylselenomethionine + Phosphate + PPi + H+ | cytosol | 2.5.1.6 | gva:HMPREF0424_0913 | -
CTP:tRNA cytidylyltransferase | tRNA with a 3' cytidine + CTP ⇌ tRNA with a 3' CC + PPi + H+ | cytosol | 2.7.7.72 | chu:CHU_2535 | -
ATP:tRNA adenylyltransferase | tRNA with a 3' CC + ATP ⇌ tRNA with a 3' CCA end + PPi + H+ | cytosol | 2.7.7.72 | chu:CHU_2535 | -
O3-Acetyl-L-serine acetate-lyase (adding hydrogen sulfide) | H2S2O3 + O-Acetyl-L-serine + trdrd ⇌ Acetate + H+ + Sulfite + L-Cysteine + trdox | cytosol | 2.5.1.47, 2.5.1.49 | gva:HMPREF0424_0640 or gvg:HMPREF0421_21031 or pfla:Pflav_073950 | -
Citrate Oxaloacetate-Lyase (Forming Acetate From The Pro-S Carboxymethyl Group Of Citrate) | Citrate ⇌ Acetate + Oxaloacetate | cytosol | 4.1.3.6 | - | -
Hydrogen Sulfide Nadp Oxidoreductase | 3 H2O + NADP + H2S ⇌ NADPH + 5 H+ + Sulfite | cytosol | - | - | -
Alpha-Amylase, Amy3, Putative / 1,4-Alpha-D-Glucan Glucanohydrolase, Putative | Starch ⇌ Dextrin | cytosol | 3.2.1.1 | gva:HMPREF0424_0609 or gva:HMPREF0424_1294 | -
ATP:N-acetyl-D-glucosamine 1-phosphotransferase | ATP + N-Acetyl-beta-D-glucosamine ⇌ 2-acetamido-2-deoxy-1-O-phosphonato-alpha-D-glucopyranose + ADP + H+ | cytosol | 2.7.1.162 | mro:MROS_1678 | -
rxn41610_c | Celloheptaose + Phosphate ⇌ Maltohexaose + Glucose-1-phosphate | cytosol | - | - | -
Maltodextrin phosphorylase (maltopentaose) | Maltopentaose + Phosphate ⇌ Glucose-1-phosphate + Maltotetraose | cytosol | - | - | -
Maltodextrin phosphorylase (maltohexaose) | Phosphate + Maltohexaose ⇌ Glucose-1-phosphate + Maltopentaose | cytosol | - | - | -
rxn41598_c | 12 Reduced-ferredoxins + 40 H2O + 40 ATP + N2 ⇌ 12 Oxidized-ferredoxins + 40 ADP + 40 Phosphate + 2 NH3 + 26 H+ + 3 H2 | cytosol | 1.18.6.2 | - | -
Threonine dehydrogenase | Acetyl-CoA + Glycine + H2 → CoA + L-Threonine | cytosol | - | - | -
Pyridoxal 5'-Phosphate Synthase (Glutamine Hydrolyzing) | NH3 + ribose-5-phosphate + Glyceraldehyde3-phosphate → Pyridoxal phosphate + 4 H2O + Phosphate + H+ | cytosol | 4.3.3.6 | - | -
Fructoselysine Kinase | fructoselysine + ATP ⇌ fructoselysine Phosphate + ADP | cytosol | - | - | -
Fructoselysine phosphate deglycase | fructoselysine Phosphate + H2O ⇌ L-Lysine + H+ + D-glucose-6-phosphate | cytosol | - | - | -
CDP-Diacylglycerol pyrophostatase (n-C14:0) | CDP-1,2-ditetradecanoylglycerol + H2O ⇌ CMP + H+ + 1,2-ditetradecanoyl-sn-glycerol 3-phosphate | cytosol | 3.6.1.26 | - | -
myristoyl-1-acylglycerol-3-phosphate O-acyltransferase | Myristoyl-CoA + 1-tetradecanoyl-sn-glycerol 3-phosphate + H+ ⇌ 1,2-ditetradecanoyl-sn-glycerol 3-phosphate + CoA | cytosol | 2.3.1.51 | - | -
diacylglycerol kinase (n-C14:0) | 1,2-Diacyl-sn-glycerol ditetradecanoyl + ATP ⇌ ADP + 1,2-ditetradecanoyl-sn-glycerol 3-phosphate | cytosol | 2.7.1.107 | - | -
tetrapeptide L,D-carboxypeptidase | L-alanine-D-glutamate-meso-2,6-diaminoheptanedioate-D-alanine + H2O ⇌ L-alanine-D-glutamate-meso-2,6-diaminoheptanedioate + D-Alanine | cytosol | - | - | -
UDP-N-acetylmuramate:L-alanyl-gamma-D-glutamyl-meso-diaminopimelate ligase | ATP + UDP-MurNAc + L-alanine-D-glutamate-meso-2,6-diaminoheptanedioate ⇌ ADP + Phosphate + H+ + UDP-N-acetylmuramoyl-L-alanyl-D-gamma-glutamyl-meso-2-6-diaminopimelate | cytosol | - | - | -
fatty-acid--CoA ligase (n-C24:0), peroxisomal | tetracosanoate + ATP + CoA → Lignoceroyl-CoA + PPi + AMP + H+ | cytosol | - | - | -
fatty acid oxidation (tetradecansoyl-CoA), peroxisomal | 3 H2O + 3 NAD + 3 O2 + 3 CoA + Lignoceroyl-CoA ⇌ 3 NADH + 3 Acetyl-CoA + 3 H2O2 + 3 H+ + strcoa | cytosol | - | - | -
Fatty acid oxidation (double bond on odd num. carbon), peroxisomal | 6 H2O + 6 NAD + 5 O2 + 6 CoA + Tetradecenoyl-CoA ⇌ 6 NADH + 7 Acetyl-CoA + 5 H2O2 + 7 H+ | cytosol | - | - | -
stearoyl-1-acylglycerol-3-phosphate O-acyltransferase | strcoa + 1-octadecanoyl-sn-glycerol 3-phosphate + H+ ⇌ 1,2-dioctadecanoyl-sn-glycerol 3-phosphate + CoA | cytosol | 2.3.1.51 | - | -
cardiolipin hydrolase (periplasm, n-C18:0) | cardiolipin tetraoctadecanoyl + H2O ⇌ Phosphatidylglycerol dioctadecanoyl + 1,2-dioctadecanoyl-sn-glycerol 3-phosphate | cytosol | - | - | -
cardiolipin synthase (periplasmic, n-C18:0) | 2 Phosphatidylglycerol dioctadecanoyl ⇌ Glycerol + cardiolipin tetraoctadecanoyl | cytosol | - | - | -
Lipid composition | 0.005 Phosphatidylglycerophosphate ditetradecanoyl + 0.005 Phosphatidylglycerophosphate dihexadecanoyl + 0.005 Phosphatidylglycerol dioctadecanoyl + 0.005 Diglucosyl-1,2 dipalmitoylglycerol + 0.005 Diglucosyl-1,2 dimyristoylglycerol + 0.005 Monoglucosyl-1,2 dipalmitoylglycerol + 0.005 Monoglucosyl-1,2 dimyristoylglycerol → Lipid | cytosol | - | - | -
diacylglycerol kinase (n-C16:0) | 1,2-Diacyl-sn-glycerol dihexadecanoyl + ATP ⇌ 1,2-dihexadecanoyl-sn-glycerol 3-phosphate + ADP | cytosol | 2.7.1.107 | - | -
palmitoyl-1-acylglycerol-3-phosphate O-acyltransferase | 1-hexadecanoyl-sn-glycerol 3-phosphate + Palmitoyl-CoA ⇌ CoA + 1,2-dihexadecanoyl-sn-glycerol 3-phosphate | cytosol | 2.3.1.51 | - | -
CDP-Diacylglycerol pyrophostatase (n-C16:0) | CDP-1,2-dihexadecanoylglycerol + H2O ⇌ CMP + H+ + 1,2-dihexadecanoyl-sn-glycerol 3-phosphate | cytosol | 3.6.1.26 | - | -
Phosphatidylglycerol synthase (n-C16:0) | CDP-1,2-dihexadecanoylglycerol + Glycerol-3-phosphate ⇌ Phosphatidylglycerophosphate dihexadecanoyl + CMP | cytosol | 2.7.8.5 | - | -
Decaprenyl diphosphate synthase | 7 Isopentenyldiphosphate + Farnesyldiphosphate ⇌ (E,E,E,E,E,E,E,Z,Z) Decaprenyl diphosphate + 7 PPi + 7 H+ | cytosol | - | - | -
undecaprenyl-diphosphate synthase | (E,E,E,E,E,E,E,Z,Z) Decaprenyl diphosphate + Isopentenyldiphosphate ⇌ PPi + H+ + Bactoprenyl diphosphate | cytosol | - | - | -
Glycerol-3-Phosphate: Acyl-Coa Acyltransferase (16:0) | H+ + Glycerol-3-phosphate + Palmitoyl-CoA ⇌ CoA + 1-hexadecanoyl-sn-glycerol 3-phosphate | cytosol | 2.3.1.15 | - | -
myristoyl-glycerol-3-phosphate O-acyltransferase | Glycerol-3-phosphate + Myristoyl-CoA ⇌ CoA + 1-tetradecanoyl-sn-glycerol 3-phosphate | cytosol | 2.3.1.15 | - | -
CTP:Sedoheptulose 7-phosphate 1-phosphotransferase | CTP + Sedoheptulose7-phosphate ⇌ H+ + CDP + Sedoheptulose 1,7-bisphosphate | cytosol | 2.7.1.11 | - | -
UTP:Sedoheptulose 7-phosphate 1-phosphotransferase | UTP + Sedoheptulose7-phosphate ⇌ UDP + H+ + Sedoheptulose 1,7-bisphosphate | cytosol | 2.7.1.11 | - | -
palmitoyl-UDP-glucosyltransferase (monoglucosyl) | UDP-glucose + 1,2-Diacyl-sn-glycerol dihexadecanoyl ⇌ UDP + Monoglucosyl-1,2 dipalmitoylglycerol | cytosol | - | - | -
palmitoyl-UDP-glucosyltransferase (diglucosyl) | Monoglucosyl-1,2 dipalmitoylglycerol + UDP-glucose ⇌ Diglucosyl-1,2 dipalmitoylglycerol + UDP | cytosol | - | - | -
Myristicoyl-CoA desaturase (n-C14:0CoA -> n-C14:1CoA) | NADPH + O2 + 2 H+ + Myristoyl-CoA ⇌ 2 H2O + NADP + Tetradecenoyl-CoA | cytosol | - | - | -
Teichoic acid biosynthesis | N-Acetyl-beta-D-mannosaminyl-1,4-N-acetyl-D- glucosaminyldiphosphoundecaprenol + CDPglycerol → Teichoic acid + CMP | cytosol | - | - | -
Gram positive cell wall biosynthesis | 1.5 generic peptidoglycan (mass) + 0.05 Teichoic acid → Cell Wall polymer | cytosol | - | - | -
AcylCarrierProteinSynthase | H2O + CoA → Adenosine 3-5-bisphosphate + 2 H+ + Phosphopantetheine | cytosol | - | - | -
3'(2'),5'-BISPHOSPHATE-NUCLEOTIDASE-RXN | Adenosine 3-5-bisphosphate + H2O → Phosphate + AMP | cytosol | 3.1.3.7 | kst:KSMBR1_2007 or dal:Dalk_2742 or gva:HMPREF0424_0442 | -
Phosphatidylglycerol synthase (n-C14:0) | Glycerol-3-phosphate + CDP-1,2-ditetradecanoylglycerol ⇌ Phosphatidylglycerophosphate ditetradecanoyl + CMP | cytosol | 2.7.8.5 | - | -
Hydrogen selenide:NADP+ oxidoreductase | 3 H2O + 3 NADPH + Selenide ⇌ 3 NADP + 10 H+ + Selenite | cytosol | 1.8.1.2 | - | -
Hydrogen-sulfide:ferredoxin oxidoreductase | 3 H2O + Selenide + 6 Oxidizedferredoxin ⇌ 7 H+ + Selenite + 6 Reducedferredoxin | cytosol | 1.8.7.1 | - | -
(E)-Octaprenyl-Diphosphate:Isopentenyl-Diphosphate Octaprenyltranstransferase | Isopentenyldiphosphate + Farnesylfarnesylgeraniol → Solanesyl diphosphate + PPi + H+ | cytosol | 2.5.1.-, 2.5.1.84, 2.5.1.85 | - | -
OPPSYN-RXN | Solanesyl diphosphate + Isopentenyldiphosphate → (2E,6E,10E,14E,18E,22E,26E,30E,34E)-3,7,11,15,19,23,27,31,35,39-decamethyltetraconta-2,6,10,14,18,22,26,30,34,38-decaen-1-yl diphosphate + PPi + H+ | cytosol | 2.5.1.- | - | -
undecaprenyl-diphosphate synthase | Isopentenyldiphosphate + (2E,6E,10E,14E,18E,22E,26E,30E,34E)-3,7,11,15,19,23,27,31,35,39-decamethyltetraconta-2,6,10,14,18,22,26,30,34,38-decaen-1-yl diphosphate → PPi + H+ + Bactoprenyl diphosphate | cytosol | - | - | -
ornithine carbamoyltransferase | 2,5-Diaminopentanoate + Carbamoylphosphate → Phosphate + H+ + Citrulline | cytosol | 2.1.3.3 | - | -
myristoyl-UDP-glucosyltransferase (monoglucosyl) | UDP-glucose + 1,2-Diacyl-sn-glycerol ditetradecanoyl ⇌ UDP + Monoglucosyl-1,2 dimyristoylglycerol | cytosol | - | - | -
myristoyl-UDP-glucosyltransferase (diglucosyl) | Monoglucosyl-1,2 dimyristoylglycerol + UDP-glucose ⇌ Diglucosyl-1,2 dimyristoylglycerol + UDP | cytosol | - | - | -
Biotin synthase | H2O + ATP + 2 NAD + H2S + Dethiobiotin → 2 NADH + PPi + AMP + 3 H+ + BIOT | cytosol | - | - | -
Protoporphyrinogen oxidase | 3 O2 + 6 H+ + ProtoporphyrinogenIX ⇌ 6 H2O + Protoporphyrin | cytosol | 1.3.3.4 | - | -
protoporphyrinogen oxidase anaerobic | ProtoporphyrinogenIX ⇌ 6 H+ + Protoporphyrin | cytosol | - | - | -
Utp-Monosaccharide-1-Phosphate Uridylyltransferase | UTP + N-Acetyl-D-glucosamine1-phosphate ⇌ PPi + UDP-N-acetyl-D-mannosamine | cytosol | 2.7.7.64 | - | -
QUINOLINATE-SYNTHE-MULTI-RXN | O2 + L-Aspartate + Glycerone-phosphate → 2 H2O + Phosphate + H2O2 + H+ + Quinolinate | cytosol | - | - | -
Nicotinate Nucleotide Pyrophosphate Phosphoribosyltransferase Carboxylating | 3 Quinolinate + H+ + 5 PRPP → 6 PPi + 13 CO + 3 Nicotinate ribonucleotide | cytosol | - | - | -
aminopeptidase (pro-gly) | L-Prolinylglycine + H2O → Glycine + 2 H+ + L-Proline | cytosol | 3.4.11.2 | - | -
Sodium Pump | H2O [extracellular] + ATP [cytosol] + 2 K+ [extracellular] + 3 Na+ [extracellular] ⇌ ADP [cytosol] + Phosphate [cytosol] + H+ [cytosol] + 2 K+ [cytosol] + 3 Na+ [cytosol] | several | 3.6.3.9, 7.2.2.l | - | -
5',5'''-P-1,P-4-tetraphosphate phosphorylase | ADP + GTP + H+ ⇌ H2O + Phosphate + AppppA | cytosol | - | - | -
Peptidoglycan synthesis | Undecaprenyl-diphospho-N-acetylmuramoyl-(N-acetylglucosamine)-L-alanyl-gamma-D-glutamyl-L-lysyl-D-alanyl-D-alanine + Undecaprenyl-diphospho-N-acetylmuramoyl--N-acetylglucosamine-L-ala-D-glu-meso-2-6-diaminopimeloyl-D-ala-D-ala + 4 ATP + H2O → generic peptidoglycan (mass) + Bactoprenyl diphosphate + 0.5 D-Alanine + 4 ADP + 4 Phosphate | cytosol | - | - | -
RNA transcription | 0.5 CTP + 0.5 UTP + 2 ATP + 0.5 GTP + H2O → RNA transcription + 2 ADP + 2 Phosphate + PPi | cytosol | - | - | -
DNA replication | dATP + 0.5 dCTP + TTP + 0.5 dGTP + 4 ATP + H2O → DNA replication + 4 ADP + 4 Phosphate + PPi | cytosol | - | - | -
B-Galactosidase | D-Glucose + Galactose → LACT + H2O | cytosol | 3.2.1.108, 3.2.1.23 | bbf:BBB_0459 | -
Cyanoglycoside glucohydrolase | Cyanoglycoside + H2O ⇌ Cyanohydrin + D-Glucose | cytosol | 3.2.1.21 | now:GBF35_11770 or noa:BKM31_32915 | -
UDPglucose:(S)-4-hydroxymandelonitrile beta-D-glucosyltransferase | UDP-glucose + Cyanohydrin ⇌ UDP + Cyanoglycoside | cytosol | 2.4.1.178, 2.4.1.63, 2.4.1.85 | - | -

Genes: lagg:B0E33_10030, vei:Veis_0353, gva:HMPREF0424_0462, gva:HMPREF0424_1119, gva:HMPREF0424_0615, kst:KSMBR1_2007, dal:Dalk_2742, gva:HMPREF0424_0442, bbf:BBB_0459, gba:J421_2715, cpaf:C6V80_04745, mbu:Mbur_1899, bmx:BMS_2753, pcay:FRD00_28285, gva:HMPREF0424_1179, lacy:A4V08_23345, aur:HMPREF9243_1865, cth:Cthe_0605, gak:X907_0578, azt:TSH58p_03810, rpe:RPE_1761, abq:ABAZ39_06030, gva:HMPREF0424_0185, gva:HMPREF0424_1199, gva:HMPREF0424_1043, gva:HMPREF0424_1343, now:GBF35_11770, noa:BKM31_32915, gva:HMPREF0424_0913, chu:CHU_2535, gva:HMPREF0424_0640, gvg:HMPREF0421_21031, pfla:Pflav_073950, gva:HMPREF0424_0609, gva:HMPREF0424_1294, mro:MROS_1678